AGORA2 Enterococcus faecalis JH1: Starch and sucrose metabolism
Organism: Enterococcus faecalis JH1
13 reactions and 20 genes.

- cellobiose + H2O -> 2 D-glucose in the cytosol. 1,4-beta-D-Glucan glucohydrolase (EC 3.2.1.21), encoded by WP_002391620.1 or EFIG_RS08865 or EFIG_RS14570 or EFIG_RS13120 or EFIG_RS13095.
- 2 D-Glucose 1-phosphate + H+ <-> Alpha-D-Glucose 1,6-bisphosphate + D-glucose in the cytosol. D Glucose 1 phosphate D glucose 1 phosphate 6 phosphotransferase, encoded by WP_002385349.1.
- H2O + alpha-Methyl-D-glucoside <-> D-glucose + methanol in the cytosol. beta-glucosidase (methyl-alpha-D-glucoside) (EC 3.2.1.21), encoded by EFIG_RS08865 or WP_002391620.1 or EFIG_RS14570 or EFIG_RS13120 or EFIG_RS13095.
- H2O + beta-Methylglucoside <-> D-glucose + methanol in the cytosol. beta-glucosidase (EC 3.2.1.21), encoded by EFIG_RS13120 or EFIG_RS13095 or EFIG_RS08865 or WP_002391620.1 or EFIG_RS14570.
- Maltose + phosphate <-> beta D-Glucose 1-phosphate + D-glucose in the cytosol. Maltose phosphorylase (EC 2.4.1.8), encoded by unknown gene and (EFIG_RS08535 or WP_002371523.1).
- phosphate + Trehalose <-> beta D-Glucose 1-phosphate + D-glucose in the cytosol. alpha,alpha-Trehalose:orthophosphate beta-D-glucosyltransferase (EC 2.4.1.64), encoded by unknown gene and (EFIG_RS08535 or WP_002371523.1).
- 2 Sucrose <-> 1F-beta-D-Fructosylsucrose + D-glucose in the cytosol. Sucrose:sucrose 1F-beta-D-fructosyltransferase, encoded by EFIG_RS18300 or WP_002356538.1.
- H2O + Sucrose 6-phosphate -> D-Fructose + D-Glucose 6-phosphate in the cytosol. beta-fructofuranosidase (EC 3.2.1.26), no gene assigned.
- phosphate + alpha,alpha-Trehalose 6-phosphate <-> D-Glucose 1-phosphate + D-Glucose 6-phosphate in the cytosol. trehalose 6-phosphate:phosphate b-D-glucosyltransferase (EC 2.4.1.216), encoded by EFIG_RS10655.
- 3-Phospho-D-glyceroyl phosphate + D-Glucose 1-phosphate -> 3-Phospho-D-glycerate + Alpha-D-Glucose 1,6-bisphosphate in the cytosol. 3 phospho D glyceroyl phosphate alpha D glucose 1 phosphate 6 phosphotransferase, encoded by EFIG_RS08990.
- H2O + Maltose -> 2 D-glucose in the cytosol. Alpha-Glucosidase (EC 3.2.1.20), encoded by (EFIG_RS13670 or WP_002365582.1 or WP_002365581.1 or WP_002391807.1) or WP_002391272.1.
- H2O + Maltose 6-phosphate -> D-Glucose 6-phosphate + D-glucose in the cytosol. maltose-6-phosphate hydrolase (EC 3.2.1.122), no gene assigned.
- Acetyl-CoA + Maltose <-> Acetyl-maltose + CoA in the cytosol. maltose O-acetyltransferase (EC 2.3.1.79), encoded by EFIG_RS11805 or EFIG_RS11600 or WP_002363448.1.